mh1_transposed_filled_constrained (YahyaFarooqi/AntiGEM): Folate Metabolism
Organism: Bacillus subtilis subsp. subtilis str. 168
8 reactions and 10 genes.
The model file names no subsystems; reactions are grouped by the subsystem or pathway that their identifiers have in BiGG, VMH, KEGG or MetaCyc, so a group may be only a fragment of its pathway.

reaction | equation | compartment | EC | gene rule | PMID
Alkaline phosphatase  Dihydroneopterin | 2-Amino-4-hydroxy-6-(erythro-1,2,3-trihydroxypropyl)dihydropteridine triphosphate + 3 H2O → Dihydroneopterin + 2 H+ + 3 Phosphate | cytosol | 3.1.3.1 | phoA or phoB | -
Glycolaldehyde dehydrogenase | Glycolaldehyde + H2O + NAD+ → Glycolate + 2 H+ + NADH | cytosol | 1.2.1.21 | aldY or aldX or dhaS | -
2-amino-4-hydroxy-6-hydroxymethyldihydropteridine diphosphokinase | 2 Amino 4 hydroxy 6 hydroxymethyl 7 8 dihydropteridine + ATP → 2 Amino 4 hydroxy 6 hydroxymethyl 7 8 dihydropteridine diphosphate + AMP + H+ | cytosol | - | folK | -
Dihydropteroate synthase | 2 Amino 4 hydroxy 6 hydroxymethyl 7 8 dihydropteridine diphosphate + 4-Aminobenzoate → Dihydropteroate + Diphosphate | cytosol | 2.5.1.15 | folP | -
Methylenetetrahydrofolate dehydrogenase (NADP) | 5,10-Methylenetetrahydrofolate + NADP+ ⇌ 5,10-Methenyltetrahydrofolate + NADPH | cytosol | 1.5.1.5 | folD | -
Methenyltetrahydrofolate cyclohydrolase | H2O + 5,10-Methenyltetrahydrofolate ⇌ 10-Formyltetrahydrofolate + H+ | cytosol | 3.5.4.9, 1.5.1.15 | folD | -
Formyltetrahydrofolate deformylase | 10-Formyltetrahydrofolate + H2O → Formate + H+ + 5,6,7,8-Tetrahydrofolate | cytosol | 3.5.1.10 | purU | -
5 10 methylenetetrahydrofolatereductase  NADPH | 2 H+ + 5,10-Methylenetetrahydrofolate + NADPH → 5-Methyltetrahydrofolate + NADP+ | cytosol | 1.5.1.20 | samT | -